Pathway: Protein export - Sphingobium sp. MI1205
KEGG pathway spmi03060
Organism: Sphingobium sp. MI1205 (Prokaryotes > Bacteria > Alphaproteobacteria > Sphingobium)
Genes are placed on KEGG's reference pathway by orthology. The organism may not use every step.
Class: Genetic Information Processing > Folding, sorting and degradation

## Genes
secY (K663_15105): preprotein translocase subunit SecY [K03076]
K663_11845: preprotein translocase subunit SecE [K03073]
K663_05635: preprotein translocase subunit SecG [K03075]
secD (K663_15270): preprotein translocase subunit SecD [K03072]
K663_15265: protein-export membrane protein SecF [K03074]
K663_15275: preprotein translocase subunit YajC [K03210]
K663_02945: membrane protein insertase [K03217]
K663_07610: preprotein translocase subunit SecA [K03070; EC 7.4.2.8]
K663_14285: preprotein translocase SecB subunit [K03071]
K663_13930: signal recognition particle protein [K03106; EC 3.6.5.4]
K663_13950: signal recognition particle-docking protein FtsY [K03110]
tatA (K663_12150): twin arginine translocase protein A [K03116]
K663_12145: twin-arginine translocation protein TatB subunit [K03117]
K663_12140: Sec-independent protein translocase subunit TatC [K03118]
K663_07795: signal peptidase I [K03100; EC 3.4.21.89]
K663_01735: signal peptidase I [K03100; EC 3.4.21.89]
K663_06105: lipoprotein signal peptidase [K03101; EC 3.4.23.36]
